Reactions with no subsystem in Rhodotorula toruloides NP11 (part 9 of 10)
Subsystem of Rhodosporidium toruloides-GEM_v1.3.0 (SysBioChalmers/MESBcourse), a genome-scale metabolic model of Rhodotorula toruloides NP11. It holds 1606 reactions and 311 genes.

1293. M(IP)2C transport
   inositol phosphomannosylinositol phosphoceramide B (C24) [Golgi] ⇌ inositol phosphomannosylinositol phosphoceramide B (C24) [endoplasmic reticulum]
   Note: Modeling reaction required for intercellular transport, gene unknown

1294. M(IP)2C transport
   inositol phosphomannosylinositol phosphoceramide B' (C24) [Golgi] ⇌ inositol phosphomannosylinositol phosphoceramide B' (C24) [endoplasmic reticulum]
   Note: Modeling reaction required for intercellular transport, gene unknown

1295. M(IP)2C transport
   inositol phosphomannosylinositol phosphoceramide C (C24) [Golgi] ⇌ inositol phosphomannosylinositol phosphoceramide C (C24) [endoplasmic reticulum]
   Note: Modeling reaction required for intercellular transport, gene unknown

1296. M(IP)2C transport
   inositol phosphomannosylinositol phosphoceramide D (C24) [Golgi] ⇌ inositol phosphomannosylinositol phosphoceramide D (C24) [endoplasmic reticulum]
   Note: Modeling reaction required for intercellular transport, gene unknown

1297. M(IP)2C transport
   inositol phosphomannosylinositol phosphoceramide A (C26) [Golgi] ⇌ inositol phosphomannosylinositol phosphoceramide A (C26) [endoplasmic reticulum]
   Note: Modeling reaction required for intercellular transport, gene unknown

1298. M(IP)2C transport
   inositol phosphomannosylinositol phosphoceramide B (C26) [Golgi] ⇌ inositol phosphomannosylinositol phosphoceramide B (C26) [endoplasmic reticulum]
   Note: Modeling reaction required for intercellular transport, gene unknown

1299. M(IP)2C transport
   inositol phosphomannosylinositol phosphoceramide B' (C26) [Golgi] ⇌ inositol phosphomannosylinositol phosphoceramide B' (C26) [endoplasmic reticulum]
   Note: Modeling reaction required for intercellular transport, gene unknown

1300. M(IP)2C transport
   inositol phosphomannosylinositol phosphoceramide C (C26) [Golgi] ⇌ inositol phosphomannosylinositol phosphoceramide C (C26) [endoplasmic reticulum]
   Note: Modeling reaction required for intercellular transport, gene unknown

1301. M(IP)2C transport
   inositol phosphomannosylinositol phosphoceramide D (C26) [Golgi] ⇌ inositol phosphomannosylinositol phosphoceramide D (C26) [endoplasmic reticulum]
   Note: Modeling reaction required for intercellular transport, gene unknown

1302. mannan transport
   mannan [cytoplasm] ⇌ mannan [endoplasmic reticulum]
   Note: Modeling reaction required for intercellular transport, gene unknown

1303. MIPC transport
   mannosylinositol phosphorylceramide A (C24) [Golgi] ⇌ mannosylinositol phosphorylceramide A (C24) [endoplasmic reticulum]
   Note: Modeling reaction required for intercellular transport, gene unknown

1304. MIPC transport
   mannosylinositol phosphorylceramide B (C24) [Golgi] ⇌ mannosylinositol phosphorylceramide B (C24) [endoplasmic reticulum]
   Note: Modeling reaction required for intercellular transport, gene unknown

1305. MIPC transport
   mannosylinositol phosphorylceramide B' (C24) [Golgi] ⇌ mannosylinositol phosphorylceramide B' (C24) [endoplasmic reticulum]
   Note: Modeling reaction required for intercellular transport, gene unknown

1306. MIPC transport
   mannosylinositol phosphorylceramide C (C24) [Golgi] ⇌ mannosylinositol phosphorylceramide C (C24) [endoplasmic reticulum]
   Note: Modeling reaction required for intercellular transport, gene unknown

1307. MIPC transport
   mannosylinositol phosphorylceramide D (C24) [Golgi] ⇌ mannosylinositol phosphorylceramide D (C24) [endoplasmic reticulum]
   Note: Modeling reaction required for intercellular transport, gene unknown

1308. MIPC transport
   mannosylinositol phosphorylceramide A (C26) [Golgi] ⇌ mannosylinositol phosphorylceramide A (C26) [endoplasmic reticulum]
   Note: Modeling reaction required for intercellular transport, gene unknown

1309. MIPC transport
   mannosylinositol phosphorylceramide B (C26) [Golgi] ⇌ mannosylinositol phosphorylceramide B (C26) [endoplasmic reticulum]
   Note: Modeling reaction required for intercellular transport, gene unknown

1310. MIPC transport
   mannosylinositol phosphorylceramide B' (C26) [Golgi] ⇌ mannosylinositol phosphorylceramide B' (C26) [endoplasmic reticulum]
   Note: Modeling reaction required for intercellular transport, gene unknown

1311. MIPC transport
   mannosylinositol phosphorylceramide C (C26) [Golgi] ⇌ mannosylinositol phosphorylceramide C (C26) [endoplasmic reticulum]
   Note: Modeling reaction required for intercellular transport, gene unknown

1312. MIPC transport
   mannosylinositol phosphorylceramide D (C26) [Golgi] ⇌ mannosylinositol phosphorylceramide D (C26) [endoplasmic reticulum]
   Note: Modeling reaction required for intercellular transport, gene unknown

1313. NADPH transport
   NADPH [cytoplasm] ⇌ NADPH [endoplasmic reticulum]
   Note: Modeling reaction required for intercellular transport, gene unknown

1314. NH3 transport
   ammonium [cytoplasm] ⇌ ammonium [mitochondrion]
   Note: Modeling reaction required for intercellular transport, gene unknown

1315. NMN transport
   NMN [extracellular] → NMN [cytoplasm]
   Note: Modeling reaction required for intercellular transport, gene unknown

1316. NMN transport
   NMN [cytoplasm] ⇌ NMN [nucleus]
   Note: Modeling reaction required for intercellular transport, gene unknown

1317. NMN transport
   NMN [cytoplasm] ⇌ NMN [peroxisome]
   Note: Modeling reaction required for intercellular transport, gene unknown

1318. O2 transport
   oxygen [cytoplasm] ⇌ oxygen [endoplasmic reticulum]
   Note: Modeling reaction required for intercellular transport, gene unknown

1319. O2 transport
   oxygen [cytoplasm] ⇌ oxygen [mitochondrion]
   Note: Modeling reaction required for intercellular transport, gene unknown

1320. O2 transport
   oxygen [extracellular] ⇌ oxygen [cytoplasm]
   Note: Modeling reaction required for intercellular transport, gene unknown

1321. O2 transport
   oxygen [cytoplasm] ⇌ oxygen [peroxisome]
   Note: Modeling reaction required for intercellular transport, gene unknown

1322. oxidized glutathione uniport
   glutathione disulfide [extracellular] → glutathione disulfide [cytoplasm]
   Note: Modeling reaction required for intercellular transport, gene unknown

1323. palmitoyl-CoA transport
   palmitoyl-CoA [cytoplasm] ⇌ palmitoyl-CoA [endoplasmic reticulum]
   Note: Modeling reaction required for intercellular transport, gene unknown

1324. panthetheine 4'-phosphate transport
   pantetheine 4'-phosphate [cytoplasm] ⇌ pantetheine 4'-phosphate [mitochondrion]
   Note: Modeling reaction required for intercellular transport, gene unknown

1325. PAP uniport
   adenosine 3',5'-bismonophosphate [extracellular] ⇌ adenosine 3',5'-bismonophosphate [cytoplasm]
   Note: Modeling reaction required for intercellular transport, gene unknown

1326. adenosine 3',5'-bisphosphate transport
   adenosine 3',5'-bismonophosphate [cytoplasm] ⇌ adenosine 3',5'-bismonophosphate [mitochondrion]
   Note: Modeling reaction required for intercellular transport, gene unknown

1327. phenylacetaldehyde transport
   phenylacetaldehyde [cytoplasm] ⇌ phenylacetaldehyde [extracellular]
   Note: Modeling reaction required for intercellular transport, gene unknown

1328. phenylacetaldehyde transport
   phenylacetaldehyde [cytoplasm] ⇌ phenylacetaldehyde [mitochondrion]
   Note: Modeling reaction required for intercellular transport, gene unknown

1329. phosphate transport
   phosphate [cytoplasm] ⇌ phosphate [vacuole]
   Note: Modeling reaction required for intercellular transport, gene unknown

1330. protoporphyrinogen IX transport
   protoporphyrinogen [cytoplasm] ⇌ protoporphyrinogen [mitochondrion]
   Note: Modeling reaction required for intercellular transport, gene unknown

1331. PRPP transport
   PRPP [cytoplasm] ⇌ PRPP [mitochondrion]
   Note: Modeling reaction required for intercellular transport, gene unknown

1332. pyrimidine phosphatase
   5-amino-6-(5-phosphoribitylamino)uracil + H2O → 5-amino-6-(D-ribitylamino)uracil + phosphate  (cytoplasm)
   Rhea 25197; KEGG R07280; MetaNetX MNXR96145
   Note: Identified by MENECO to produce biomass components

1333. pyrophosphate transport
   diphosphate [cytoplasm] ⇌ diphosphate [mitochondrion]
   Note: Modeling reaction required for intercellular transport, gene unknown

1334. quinolinate transport
   quinolinate [cytoplasm] ⇌ quinolinate [mitochondrion]
   Note: Modeling reaction required for intercellular transport, gene unknown

1335. riboflavin transport
   riboflavin [extracellular] → riboflavin [cytoplasm]
   Note: Modeling reaction required for intercellular transport, gene unknown

1336. riboflavin transport
   riboflavin [cytoplasm] → riboflavin [mitochondrion]
   Note: Modeling reaction required for intercellular transport, gene unknown

1337. ribose transporter
   D-ribose [extracellular] → D-ribose [cytoplasm]
   MetaNetX MNXR140496
   Note: Modeling reaction required for intercellular transport, gene unknown

1338. squalene transport
   squalene [cytoplasm] ⇌ squalene [endoplasmic reticulum]
   Note: Modeling reaction required for intercellular transport, gene unknown

1339. squalene-2,3-epoxide transport
   (S)-2,3-epoxysqualene [endoplasmic reticulum] ⇌ (S)-2,3-epoxysqualene [cytoplasm]
   Note: Modeling reaction required for intercellular transport, gene unknown

1340. trehalose transporter
   H+ [cytoplasm] + trehalose [cytoplasm] ⇌ H+ [extracellular] + trehalose [extracellular]
   Genes: RHTO_00228
   Note: Included by getModelFromHomology

1341. trehalose vacuolar transport
   trehalose [cytoplasm] ⇌ trehalose [vacuole]
   Note: Modeling reaction required for intercellular transport, gene unknown

1342. tryptophol transport
   tryptophol [cytoplasm] ⇌ tryptophol [extracellular]
   Note: Modeling reaction required for intercellular transport, gene unknown

1343. tryptophol transport
   tryptophol [cytoplasm] ⇌ tryptophol [mitochondrion]
   Note: Modeling reaction required for intercellular transport, gene unknown

1344. water diffusion
   H2O [cytoplasm] ⇌ H2O [endoplasmic reticulum]
   Rhea 29667; MetaNetX MNXR98641;MNXR98643
   Note: Modeling reaction required for intercellular transport, gene unknown

1345. water diffusion
   H2O [cytoplasm] ⇌ H2O [Golgi]
   Rhea 29667; MetaNetX MNXR98641;MNXR98643
   Note: Modeling reaction required for intercellular transport, gene unknown

1346. water diffusion
   H2O [cytoplasm] ⇌ H2O [mitochondrion]
   Rhea 29667; MetaNetX MNXR98641;MNXR98643
   Note: Modeling reaction required for intercellular transport, gene unknown

1347. water diffusion
   H2O [cytoplasm] ⇌ H2O [nucleus]
   Rhea 29667; MetaNetX MNXR98641;MNXR98643
   Note: Modeling reaction required for intercellular transport, gene unknown

1348. water diffusion
   H2O [cytoplasm] ⇌ H2O [peroxisome]
   Rhea 29667; MetaNetX MNXR98641;MNXR98643
   Note: Modeling reaction required for intercellular transport, gene unknown

1349. water diffusion
   H2O [cytoplasm] ⇌ H2O [vacuole]
   Rhea 29667; MetaNetX MNXR98641;MNXR98643
   Note: Modeling reaction required for intercellular transport, gene unknown

1350. xanthine transport
   9H-xanthine [extracellular] ⇌ 9H-xanthine [cytoplasm]
   Note: Modeling reaction required for intercellular transport, gene unknown

1351. xanthine phosphoribosyltransferase, EC 2.4.2.-
   9H-xanthine + PRPP → diphosphate + xanthosine-5-phosphate  (cytoplasm)
   Genes: RHTO_04846
   Rhea 10800; MetaNetX MNXR105243
   Note: Included by getModelFromHomology

1352. xylitol transport
   xylitol [extracellular] ⇌ xylitol [cytoplasm]
   Note: Modeling reaction required for intercellular transport, gene unknown

1353. coenzyme A: cytoplasm to LP
   CoA [cytoplasm] ⇌ CoA [lipid particle]
   Note: Modeling reaction required for intercellular transport, gene unknown

1354. proton leak
   H+ [cytoplasm] → H+ [mitochondrion]
   Rhea 29667; MetaNetX MNXR98641;MNXR98643
   Note: Modeling reaction required for intercellular transport, gene unknown

1355. 14-demethyllanosterol transport
   14-demethyllanosterol [extracellular] ⇌ 14-demethyllanosterol [cytoplasm]
   Note: Modeling reaction required for intercellular transport, gene unknown

1356. ergosta-5,7,22,24(28)-tetraen-3beta-ol transport
   ergosta-5,7,22,24(28)-tetraen-3beta-ol [extracellular] ⇌ ergosta-5,7,22,24(28)-tetraen-3beta-ol [cytoplasm]
   Note: Modeling reaction required for intercellular transport, gene unknown

1357. ergosta-5,6,22,24,(28)-tetraen-3beta-ol transport
   ergosta-5,7,22,24(28)-tetraen-3beta-ol [cytoplasm] ⇌ ergosta-5,7,22,24(28)-tetraen-3beta-ol [endoplasmic reticulum]
   Note: Modeling reaction required for intercellular transport, gene unknown

1358. decanoate (n-C10:0) transport
   decanoate [extracellular] ⇌ decanoate [cytoplasm]
   Note: Modeling reaction required for intercellular transport, gene unknown

1359. fatty acid transport
   decanoate [cytoplasm] ⇌ decanoate [peroxisome]
   Note: Modeling reaction required for intercellular transport, gene unknown

1360. butyrate (n-C4:0) transport
   butyrate [extracellular] ⇌ butyrate [cytoplasm]
   Note: Modeling reaction required for intercellular transport, gene unknown

1361. butyrate (n-C4:0) transport, cytoplasm-peroxisome
   butyrate [cytoplasm] ⇌ butyrate [peroxisome]
   Note: Modeling reaction required for intercellular transport, gene unknown

1362. hexanoate (n-C6:0) transport
   hexanoate [extracellular] ⇌ hexanoate [cytoplasm]
   Note: Modeling reaction required for intercellular transport, gene unknown

1363. hexanoate (n-C6:0) transport, cytoplasm-peroxisome
   hexanoate [cytoplasm] ⇌ hexanoate [peroxisome]
   Note: Modeling reaction required for intercellular transport, gene unknown

1364. 2-enoyl-CoA hydratase (3-hydroxydecanoyl-CoA), EC 1.1.1.n12, 4.2.1.119
   H2O + trans-dec-2-enoyl-CoA → (R)-3-hydroxydecanoyl-CoA  (peroxisome)
   Genes: RHTO_06581
   Rhea 31191;45992; KEGG R04744; MetaNetX MNXR97889;MNXR118943
   Note: Included by getModelFromHomology

1365. 3-hydroxyacyl-CoA dehydrogenase (3-oxodecanoyl-CoA), EC 1.1.1.n12, 4.2.1.119
   (R)-3-hydroxydecanoyl-CoA + NAD → 3-oxodecanoyl-CoA + H+ + NADH  (peroxisome)
   Genes: RHTO_06581
   Rhea 31187;45832; KEGG R04743; MetaNetX MNXR100545;MNXR128400
   Note: Included by getModelFromHomology

1366. 2-enoyl-CoA hydratase (3-hydroxydodecanoyl-CoA), EC 1.1.1.n12, 4.2.1.119
   H2O + trans-dodec-2-enoyl-CoA → (R)-3-hydroxylauroyl-CoA  (peroxisome)
   Genes: RHTO_06581
   Rhea 31075;44024; KEGG R04170; MetaNetX MNXR97890;MNXR128125
   Note: Included by getModelFromHomology

1367. 3-hydroxyacyl-CoA dehydrogenase (3-oxododecanoyl-CoA), EC 1.1.1.n12, 4.2.1.119
   (R)-3-hydroxylauroyl-CoA + NAD → 3-oxolauroyl-CoA + H+ + NADH  (peroxisome)
   Genes: RHTO_06581
   Rhea 31179; KEGG R04741; MetaNetX MNXR100546
   Note: Included by getModelFromHomology

1368. 2-enoyl-CoA hydratase (3-hydroxytetradecanoyl-CoA), EC 1.1.1.n12, 4.2.1.119
   H2O + trans-tetradec-2-enoyl-CoA → (S)-3-hydroxytetradecanoyl-CoA  (peroxisome)
   Genes: RHTO_06581
   Rhea 31171; KEGG R04740; MetaNetX MNXR97891
   Note: Included by getModelFromHomology

1369. 3-hydroxyacyl-CoA dehydrogenase (3-oxotetradecanoyl-CoA), EC 1.1.1.n12, 4.2.1.119
   (S)-3-hydroxytetradecanoyl-CoA + NAD → 3-oxotetradecanoyl-CoA + H+ + NADH  (peroxisome)
   Genes: RHTO_06581
   Rhea 31167; KEGG R04739; MetaNetX MNXR100547
   Note: Included by getModelFromHomology

1370. 2-enoyl-CoA hydratase (3-hydroxyhexadecanoyl-CoA), EC 1.1.1.n12, 4.2.1.119
   H2O + hexadec-2-enoyl-CoA → (S)-3-hydroxypalmitoyl-CoA  (peroxisome)
   Genes: RHTO_06581
   Note: Included by getModelFromHomology

1371. 3-hydroxyacyl-CoA dehydrogenase (3-oxohexadecanoyl-CoA), EC 1.1.1.n12, 4.2.1.119
   (S)-3-hydroxypalmitoyl-CoA + NAD → 3-oxopalmitoyl-CoA + H+ + NADH  (peroxisome)
   Genes: RHTO_06581
   Rhea 31159; KEGG R04737; MetaNetX MNXR100548
   Note: Included by getModelFromHomology

1372. 2-enoyl-CoA hydratase (3-hydroxyoctadecanoyl-CoA), EC 1.1.1.n12, 4.2.1.119
   H2O + trans-octadec-2-enoyl-CoA → 3-hydroxyoctadecanoyl-CoA  (peroxisome)
   Genes: RHTO_06581
   Rhea 35347; KEGG R07760; MetaNetX MNXR103466
   Note: Included by getModelFromHomology

1373. 3-hydroxyacyl-CoA dehydrogenase (3-oxooctadecanoyl-CoA), EC 1.1.1.n12, 4.2.1.119
   3-hydroxyoctadecanoyl-CoA + NAD → 3-oxooctadecanoyl-CoA + H+ + NADH  (peroxisome)
   Genes: RHTO_06581
   Rhea 35275; MetaNetX MNXR126787
   Note: Included by getModelFromHomology

1374. 2-enoyl-CoA hydratase (3-hydroxyhexacosanoyl-CoA), EC 1.1.1.n12, 4.2.1.119
   H2O + trans-hexacos-2-enoyl-CoA → (S)-3-hydroxyhexacosanoyl-CoA  (peroxisome)
   Genes: RHTO_06581
   Note: Included by getModelFromHomology

1375. 3-hydroxyacyl-CoA dehydrogenase (3-oxohexacosanoyl-CoA), EC 1.1.1.n12, 4.2.1.119
   (S)-3-hydroxyhexacosanoyl-CoA + NAD → 3-oxohexacosanoyl-CoA + H+ + NADH  (peroxisome)
   Genes: RHTO_06581
   Note: Included by getModelFromHomology

1376. 2-enoyl-CoA hydratase (3-hydroxybutanoyl-CoA), EC 1.1.1.n12, 4.2.1.119
   H2O + but-2-enoyl-CoA → (R)-3-hydroxybutanoyl-CoA  (peroxisome)
   Genes: RHTO_06581
   Rhea 17849; KEGG R03027; MetaNetX MNXR107898
   Note: Included by getModelFromHomology

1377. 3-hydroxyacyl-CoA dehydrogenase (3-oxobutanoyl-CoA), EC 1.1.1.n12, 4.2.1.119
   NAD + (R)-3-hydroxybutanoyl-CoA → H+ + NADH + acetoacetyl-CoA  (peroxisome)
   Genes: RHTO_06581
   MetaNetX MNXR137466
   Note: Included by getModelFromHomology

1378. 2-enoyl-CoA hydratase (3-hydroxyhexanoyl-CoA), EC 1.1.1.n12, 4.2.1.119
   H2O + trans-hex-2-enoyl-CoA → (R)-3-hydroxyhexanoyl-CoA  (peroxisome)
   Genes: RHTO_06581
   Rhea 46720; MetaNetX MNXR128558
   Note: Included by getModelFromHomology

1379. 3-hydroxyacyl-CoA dehydrogenase (3-oxohexanoyl-CoA), EC 1.1.1.n12, 4.2.1.119
   NAD + (R)-3-hydroxyhexanoyl-CoA → H+ + NADH + 3-oxohexanoyl-CoA  (peroxisome)
   Genes: RHTO_06581
   Rhea 45828; MetaNetX MNXR128399
   Note: Included by getModelFromHomology

1380. 2-enoyl-CoA hydratase (3-hydroxyoctanoyl-CoA), EC 1.1.1.n12, 4.2.1.119
   H2O + trans-oct-2-enoyl-CoA → (R)-3-hydroxyoctanoyl-CoA  (peroxisome)
   Genes: RHTO_06581
   Rhea 40187; MetaNetX MNXR118594
   Note: Included by getModelFromHomology

1381. 3-hydroxyacyl-CoA dehydrogenase (3-oxooctanoyl-CoA), EC 1.1.1.n12, 4.2.1.119
   NAD + (R)-3-hydroxyoctanoyl-CoA → H+ + NADH + 3-oxooctanoyl-CoA  (peroxisome)
   Genes: RHTO_06581
   Rhea 40191; MetaNetX MNXR118593
   Note: Included by getModelFromHomology

1382. 2-enoyl-CoA hydratase (3-hydroxyicosanoyl-CoA), EC 1.1.1.n12, 4.2.1.119
   H2O + trans-icos-2-enoyl-CoA → (R)-3-hydroxyicosanoyl-CoA  (peroxisome)
   Genes: RHTO_06581
   Note: Included by getModelFromHomology

1383. 3-hydroxyacyl-CoA dehydrogenase (3-oxoicosanoyl-CoA), EC 1.1.1.n12, 4.2.1.119
   NAD + (R)-3-hydroxyicosanoyl-CoA → H+ + NADH + 3-oxoicosanoyl-CoA  (peroxisome)
   Genes: RHTO_06581
   Note: Included by getModelFromHomology

1384. 2-enoyl-CoA hydratase (3-hydroxydocosanoyl-CoA), EC 1.1.1.n12, 4.2.1.119
   H2O + trans-docos-2-enoyl-CoA → (R)-3-hydroxydocosanoyl-CoA  (peroxisome)
   Genes: RHTO_06581
   Rhea 39187; MetaNetX MNXR103456
   Note: Included by getModelFromHomology

1385. 3-hydroxyacyl-CoA dehydrogenase (3-oxodocosanoyl-CoA), EC 1.1.1.n12, 4.2.1.119
   NAD + (R)-3-hydroxydocosanoyl-CoA → H+ + NADH + 3-oxodocosanoyl-CoA  (peroxisome)
   Genes: RHTO_06581
   Note: Included by getModelFromHomology

1386. 2-enoyl-CoA hydratase (3-hydroxytetracosanoyl-CoA), EC 1.1.1.n12, 4.2.1.119
   H2O + trans-tetracos-2-enoyl-CoA → (R)-3-hydroxytetracosanoyl-CoA  (peroxisome)
   Genes: RHTO_06581
   MetaNetX MNXR138742
   Note: Included by getModelFromHomology

1387. 3-hydroxyacyl-CoA dehydrogenase (3-oxotetracosanoyl-CoA), EC 1.1.1.n12, 4.2.1.119
   NAD + (R)-3-hydroxytetracosanoyl-CoA → H+ + NADH + 3-oxotetracosanoyl-CoA  (peroxisome)
   Genes: RHTO_06581
   Note: Included by getModelFromHomology

1388. 2-enoyl-CoA hydratase (3-hydroxy-cis-hexadec-9-enoyl-CoA), EC 1.1.1.n12, 4.2.1.119
   H2O + trans-2,cis-9-hexadecadienoyl-CoA → (R)-3-hydroxy-cis-hexadec-9-enoyl-CoA  (peroxisome)
   Genes: RHTO_06581
   Note: Included by getModelFromHomology

1389. 3-hydroxyacyl-CoA dehydrogenase (3-oxo-cis-hexadec-9-enoyl-CoA), EC 1.1.1.n12, 4.2.1.119
   NAD + (R)-3-hydroxy-cis-hexadec-9-enoyl-CoA → H+ + NADH + 3-oxo-cis-hexadec-9-enoyl-CoA  (peroxisome)
   Genes: RHTO_06581
   Note: Included by getModelFromHomology

1390. 2-enoyl-CoA hydratase (3-hydroxy-cis-tetradec-7-enoyl-CoA), EC 1.1.1.n12, 4.2.1.119
   H2O + trans-2,cis-7-tetradecadienoyl-CoA → (R)-3-hydroxy-cis-tetradec-7-enoyl-CoA  (peroxisome)
   Genes: RHTO_06581
   Note: Included by getModelFromHomology

1391. 3-hydroxyacyl-CoA dehydrogenase (3-oxo-cis-tetradec-7-enoyl-CoA), EC 1.1.1.n12, 4.2.1.119
   NAD + (R)-3-hydroxy-cis-tetradec-7-enoyl-CoA → H+ + NADH + 3-oxo-cis-tetradec-7-enoyl-CoA  (peroxisome)
   Genes: RHTO_06581
   Note: Included by getModelFromHomology

1392. 2-enoyl-CoA hydratase (3-hydroxy-cis-dodec-5-enoyl-CoA), EC 1.1.1.n12, 4.2.1.119
   H2O + trans-2,cis-5-dodecadienoyl-CoA → (R)-3-hydroxy-cis-dodec-5-enoyl-CoA  (peroxisome)
   Genes: RHTO_06581
   Note: Included by getModelFromHomology

1393. 3-hydroxyacyl-CoA dehydrogenase (3-oxo-cis-dodec-5-enoyl-CoA), EC 1.1.1.n12, 4.2.1.119
   NAD + (R)-3-hydroxy-cis-dodec-5-enoyl-CoA → H+ + NADH + 3-oxo-cis-dodec-5-enoyl-CoA  (peroxisome)
   Genes: RHTO_06581
   Note: Included by getModelFromHomology

1394. 2-enoyl-CoA hydratase (3-hydroxy-cis-octadec-9-enoyl-CoA), EC 1.1.1.n12, 4.2.1.119
   H2O + trans-2,cis-9-octadecadienoyl-CoA → (R)-3-hydroxy-cis-octadec-9-enoyl-CoA  (peroxisome)
   Genes: RHTO_06581
   Note: Included by getModelFromHomology

1395. 3-hydroxyacyl-CoA dehydrogenase (3-oxo-cis-octadec-9-enoyl-CoA), EC 1.1.1.n12, 4.2.1.119
   NAD + (R)-3-hydroxy-cis-octadec-9-enoyl-CoA → H+ + NADH + 3-oxo-cis-octadec-9-enoyl-CoA  (peroxisome)
   Genes: RHTO_06581
   Note: Included by getModelFromHomology

1396. 2-enoyl-CoA hydratase (3-hydroxy-cis-hexadec-7-enoyl-CoA), EC 1.1.1.n12, 4.2.1.119
   H2O + trans-2,cis-7-hexadecadienoyl-CoA → (R)-3-hydroxy-cis-hexadec-7-enoyl-CoA  (peroxisome)
   Genes: RHTO_06581
   Note: Included by getModelFromHomology

1397. 3-hydroxyacyl-CoA dehydrogenase (3-oxo-cis-hexadec-7-enoyl-CoA), EC 1.1.1.n12, 4.2.1.119
   NAD + (R)-3-hydroxy-cis-hexadec-7-enoyl-CoA → H+ + NADH + 3-oxo-cis-hexadec-7-enoyl-CoA  (peroxisome)
   Genes: RHTO_06581
   Note: Included by getModelFromHomology

1398. 2-enoyl-CoA hydratase (3-hydroxy-cis-tetradec-5-enoyl-CoA), EC 1.1.1.n12, 4.2.1.119
   H2O + trans-2,cis-5-tetradecadienoyl-CoA → (R)-3-hydroxy-cis-tetradec-5-enoyl-CoA  (peroxisome)
   Genes: RHTO_06581
   Note: Included by getModelFromHomology

1399. 3-hydroxyacyl-CoA dehydrogenase (3-oxo-cis-tetradec-5-enoyl-CoA), EC 1.1.1.n12, 4.2.1.119
   NAD + (R)-3-hydroxy-cis-tetradec-5-enoyl-CoA → H+ + NADH + 3-oxo-cis-tetradec-5-enoyl-CoA  (peroxisome)
   Genes: RHTO_06581
   Note: Included by getModelFromHomology

1400. malonyl-CoA transport, cytoplasm-ER membrane
   malonyl-CoA [cytoplasm] ⇌ malonyl-CoA [endoplasmic reticulum membrane]
   Note: Modeling reaction required for intercellular transport, gene unknown

1401. lauroyl-CoA transport, cytoplasm-ER membrane
   lauroyl-CoA [cytoplasm] ⇌ lauroyl-CoA [endoplasmic reticulum membrane]
   Note: Modeling reaction required for intercellular transport, gene unknown

1402. myristoyl-CoA transport, cytoplasm-ER membrane
   myristoyl-CoA [cytoplasm] ⇌ myristoyl-CoA [endoplasmic reticulum membrane]
   Note: Modeling reaction required for intercellular transport, gene unknown

1403. palmitoleoyl-CoA transport, cytoplasm-ER membrane
   palmitoleoyl-CoA(4-) [cytoplasm] ⇌ palmitoleoyl-CoA(4-) [endoplasmic reticulum membrane]
   Note: Modeling reaction required for intercellular transport, gene unknown

1404. H+ transport, cytoplasm-ER membrane
   H+ [cytoplasm] ⇌ H+ [endoplasmic reticulum membrane]
   Rhea 29667; MetaNetX MNXR98641;MNXR98643
   Note: Modeling reaction required for intercellular transport, gene unknown

1405. H2O transport, cytoplasm-ER membrane
   H2O [cytoplasm] ⇌ H2O [endoplasmic reticulum membrane]
   Rhea 29667; MetaNetX MNXR98641;MNXR98643
   Note: Modeling reaction required for intercellular transport, gene unknown

1406. CO2 transport, cytoplasm-ER membrane
   CO2 [cytoplasm] ⇌ CO2 [endoplasmic reticulum membrane]
   Note: Modeling reaction required for intercellular transport, gene unknown

1407. coenzyme A transport, cytoplasm-ER membrane
   CoA [cytoplasm] ⇌ CoA [endoplasmic reticulum membrane]
   Note: Modeling reaction required for intercellular transport, gene unknown

1408. NADPH transport, cytoplasm-ER membrane
   NADPH [cytoplasm] ⇌ NADPH [endoplasmic reticulum membrane]
   Note: Modeling reaction required for intercellular transport, gene unknown

1409. O2 transport, cytoplasm-ER membrane
   oxygen [cytoplasm] ⇌ oxygen [endoplasmic reticulum membrane]
   Note: Modeling reaction required for intercellular transport, gene unknown

1410. NADH transport, cytoplasm-ER membrane
   NADH [cytoplasm] ⇌ NADH [endoplasmic reticulum membrane]
   Note: Modeling reaction required for intercellular transport, gene unknown

1411. NAD transport, cytoplasm-ER membrane
   NAD [cytoplasm] ⇌ NAD [endoplasmic reticulum membrane]
   Note: Modeling reaction required for intercellular transport, gene unknown

1412. glycerol 3-phosphate transport, cytoplasm-ER membrane
   glycerol 3-phosphate [cytoplasm] ⇌ glycerol 3-phosphate [endoplasmic reticulum membrane]
   Note: Modeling reaction required for intercellular transport, gene unknown

1413. diphosphate transport, cytoplasm-ER membrane
   diphosphate [cytoplasm] ⇌ diphosphate [endoplasmic reticulum membrane]
   Note: Modeling reaction required for intercellular transport, gene unknown

1414. phosphate transport, cytoplasm-ER membrane
   phosphate [cytoplasm] ⇌ phosphate [endoplasmic reticulum membrane]
   Note: Modeling reaction required for intercellular transport, gene unknown

1415. CTP transport, cytoplasm-ER membrane
   CTP [cytoplasm] ⇌ CTP [endoplasmic reticulum membrane]
   Note: Modeling reaction required for intercellular transport, gene unknown

1416. CMP transport, cytoplasm-ER membrane
   CMP [cytoplasm] ⇌ CMP [endoplasmic reticulum membrane]
   Note: Modeling reaction required for intercellular transport, gene unknown

1417. CDP-ethanolamine transport, cytoplasm-ER membrane
   CDP-ethanolamine [cytoplasm] ⇌ CDP-ethanolamine [endoplasmic reticulum membrane]
   Note: Modeling reaction required for intercellular transport, gene unknown

1418. CDP-choline transport, cytoplasm-ER membrane
   CDP-choline [cytoplasm] ⇌ CDP-choline [endoplasmic reticulum membrane]
   Note: Modeling reaction required for intercellular transport, gene unknown

1419. ATP transport, cytoplasm-ER membrane
   ATP [cytoplasm] ⇌ ATP [endoplasmic reticulum membrane]
   Note: Modeling reaction required for intercellular transport, gene unknown

1420. AMP transport, cytoplasm-ER membrane
   AMP [cytoplasm] ⇌ AMP [endoplasmic reticulum membrane]
   Note: Modeling reaction required for intercellular transport, gene unknown

1421. lauroyl-CoA transport, cytoplasm-lipid particle
   lauroyl-CoA [cytoplasm] ⇌ lauroyl-CoA [lipid particle]
   Note: Modeling reaction required for intercellular transport, gene unknown

1422. myristoyl-CoA transport, cytoplasm-lipid particle
   myristoyl-CoA [cytoplasm] ⇌ myristoyl-CoA [lipid particle]
   Note: Modeling reaction required for intercellular transport, gene unknown

1423. palmitoleoyl-CoA transport, cytoplasm-lipid particle
   palmitoleoyl-CoA(4-) [cytoplasm] ⇌ palmitoleoyl-CoA(4-) [lipid particle]
   Note: Modeling reaction required for intercellular transport, gene unknown

1424. glycerol 3-phosphate transport, cytoplasm-lipid particle
   glycerol 3-phosphate [cytoplasm] ⇌ glycerol 3-phosphate [lipid particle]
   Note: Modeling reaction required for intercellular transport, gene unknown

1425. NADPH transport, cytoplasm-lipid particle
   NADPH [cytoplasm] ⇌ NADPH [lipid particle]
   Note: Modeling reaction required for intercellular transport, gene unknown

1426. ATP transport, cytoplasm-lipid particle
   ATP [cytoplasm] ⇌ ATP [lipid particle]
   Note: Modeling reaction required for intercellular transport, gene unknown

1427. AMP transport, cytoplasm-lipid particle
   AMP [cytoplasm] ⇌ AMP [lipid particle]
   Note: Modeling reaction required for intercellular transport, gene unknown

1428. diphosphate transport, cytoplasm-lipid particle
   diphosphate [cytoplasm] ⇌ diphosphate [lipid particle]
   Note: Modeling reaction required for intercellular transport, gene unknown

1429. H2O transport, cytoplasm-lipid particle
   H2O [cytoplasm] ⇌ H2O [lipid particle]
   Rhea 29667; MetaNetX MNXR98641;MNXR98643
   Note: Modeling reaction required for intercellular transport, gene unknown

1430. docosanoyl-CoA transport, lipid particle-cytoplasm
   docosanoyl-CoA [lipid particle] ⇌ docosanoyl-CoA [cytoplasm]
   Note: Modeling reaction required for intercellular transport, gene unknown

1431. docosanoyl-CoA transport, cytoplasm-ER membrane
   docosanoyl-CoA [cytoplasm] ⇌ docosanoyl-CoA [endoplasmic reticulum membrane]
   Note: Modeling reaction required for intercellular transport, gene unknown

1432. docosanoyl-CoA transport, cell envelope-cytoplasm
   docosanoyl-CoA [cell envelope] ⇌ docosanoyl-CoA [cytoplasm]
   Note: Modeling reaction required for intercellular transport, gene unknown

1433. tetracosanoyl-CoA transport, lipid particle-cytoplasm
   tetracosanoyl-CoA [lipid particle] ⇌ tetracosanoyl-CoA [cytoplasm]
   Note: Modeling reaction required for intercellular transport, gene unknown

1434. tetracosanoyl-CoA transport
   tetracosanoyl-CoA [cytoplasm] ⇌ tetracosanoyl-CoA [endoplasmic reticulum]
   Note: Modeling reaction required for intercellular transport, gene unknown

1435. tetracosanoyl-CoA transport, cytoplasm-ER membrane
   tetracosanoyl-CoA [cytoplasm] ⇌ tetracosanoyl-CoA [endoplasmic reticulum membrane]
   Note: Modeling reaction required for intercellular transport, gene unknown

1436. tetracosanoyl-CoA transport, cell envelope-cytoplasm
   tetracosanoyl-CoA [cell envelope] ⇌ tetracosanoyl-CoA [cytoplasm]
   Note: Modeling reaction required for intercellular transport, gene unknown

1437. hexacosanoyl-CoA transport, lipid particle-cytoplasm
   hexacosanoyl-CoA [lipid particle] ⇌ hexacosanoyl-CoA [cytoplasm]
   Note: Modeling reaction required for intercellular transport, gene unknown

1438. hexacosanoyl-CoA transport
   hexacosanoyl-CoA [cytoplasm] ⇌ hexacosanoyl-CoA [endoplasmic reticulum]
   Note: Modeling reaction required for intercellular transport, gene unknown

1439. hexacosanoyl-CoA transport, cytoplasm-ER membrane
   hexacosanoyl-CoA [cytoplasm] ⇌ hexacosanoyl-CoA [endoplasmic reticulum membrane]
   Note: Modeling reaction required for intercellular transport, gene unknown

1440. hexacosanoyl-CoA transport, cell envelope-cytoplasm
   hexacosanoyl-CoA [cell envelope] ⇌ hexacosanoyl-CoA [cytoplasm]
   Note: Modeling reaction required for intercellular transport, gene unknown

1441. ATP transport, cytoplasm-cell envelope
   ATP [cytoplasm] ⇌ ATP [cell envelope]
   Note: Modeling reaction required for intercellular transport, gene unknown

1442. ADP transport, cytoplasm-cell envelope
   ADP [cytoplasm] ⇌ ADP [cell envelope]
   Note: Modeling reaction required for intercellular transport, gene unknown

1443. H+ transport, cytoplasm-cell envelope
   H+ [cytoplasm] ⇌ H+ [cell envelope]
   Rhea 29667; MetaNetX MNXR98641;MNXR98643
   Note: Modeling reaction required for intercellular transport, gene unknown

1444. H2O transport, cytoplasm-cell envelope
   H2O [cytoplasm] ⇌ H2O [cell envelope]
   Rhea 29667; MetaNetX MNXR98641;MNXR98643
   Note: Modeling reaction required for intercellular transport, gene unknown

1445. phosphate transport, cytoplasm-cell envelope
   phosphate [cytoplasm] ⇌ phosphate [cell envelope]
   Note: Modeling reaction required for intercellular transport, gene unknown

1446. icosanoyl-CoA transport, cell envelope-cytoplasm
   icosanoyl-CoA [cell envelope] ⇌ icosanoyl-CoA [cytoplasm]
   Note: Modeling reaction required for intercellular transport, gene unknown

1447. icosanoyl-CoA transport, cytoplasm-ER membrane
   icosanoyl-CoA [cytoplasm] ⇌ icosanoyl-CoA [endoplasmic reticulum membrane]
   Note: Modeling reaction required for intercellular transport, gene unknown

1448. H2O transport, cytoplasm-vacuolar membrane
   H2O [cytoplasm] ⇌ H2O [vacuolar membrane]
   Rhea 29667; MetaNetX MNXR98641;MNXR98643
   Note: Modeling reaction required for intercellular transport, gene unknown

1449. phosphate transport, cytoplasm-vacuolar membrane
   phosphate [cytoplasm] ⇌ phosphate [vacuolar membrane]
   Note: Modeling reaction required for intercellular transport, gene unknown

1450. H+ transport, cytoplasm-vacuolar membrane
   H+ [cytoplasm] ⇌ H+ [vacuolar membrane]
   Rhea 29667; MetaNetX MNXR98641;MNXR98643
   Note: Modeling reaction required for intercellular transport, gene unknown

1451. ATP transport, cytoplasm-vacuolar membrane
   ATP [cytoplasm] ⇌ ATP [vacuolar membrane]
   Note: Modeling reaction required for intercellular transport, gene unknown

1452. ADP transport, cytoplasm-vacuolar membrane
   ADP [cytoplasm] ⇌ ADP [vacuolar membrane]
   Note: Modeling reaction required for intercellular transport, gene unknown

1453. carbon dioxide transport, cytoplasm-vacuolar membrane
   CO2 [cytoplasm] ⇌ CO2 [vacuolar membrane]
   Note: Modeling reaction required for intercellular transport, gene unknown

1454. H2O transport, cytoplasm-Golgi membrane
   H2O [cytoplasm] ⇌ H2O [Golgi membrane]
   Rhea 29667; MetaNetX MNXR98641;MNXR98643
   Note: Modeling reaction required for intercellular transport, gene unknown

1455. phosphate transport, cytoplasm-Golgi membrane
   phosphate [cytoplasm] ⇌ phosphate [Golgi membrane]
   Note: Modeling reaction required for intercellular transport, gene unknown

1456. H+ transport, cytoplasm-Golgi membrane
   H+ [cytoplasm] ⇌ H+ [Golgi membrane]
   Rhea 29667; MetaNetX MNXR98641;MNXR98643
   Note: Modeling reaction required for intercellular transport, gene unknown

1457. carbon dioxide transport, cytoplasm-Golgi membrane
   CO2 [cytoplasm] ⇌ CO2 [Golgi membrane]
   Note: Modeling reaction required for intercellular transport, gene unknown

1458. ATP transport, cytoplasm-Golgi membrane
   ATP [cytoplasm] ⇌ ATP [Golgi membrane]
   Note: Modeling reaction required for intercellular transport, gene unknown

1459. ADP transport, cytoplasm-Golgi membrane
   ADP [cytoplasm] ⇌ ADP [Golgi membrane]
   Note: Modeling reaction required for intercellular transport, gene unknown

1460. H2O transport, cytoplasm-mitochondrial membrane
   H2O [cytoplasm] ⇌ H2O [mitochondrial membrane]
   Rhea 29667; MetaNetX MNXR98641;MNXR98643
   Note: Modeling reaction required for intercellular transport, gene unknown

1461. carbon dioxide transport, cytoplasm-mitochondrial membrane
   CO2 [cytoplasm] ⇌ CO2 [mitochondrial membrane]
   Note: Modeling reaction required for intercellular transport, gene unknown

1462. palmitoleoyl-CoA transport, cytoplasm-mitochondrial membrane
   palmitoleoyl-CoA(4-) [cytoplasm] ⇌ palmitoleoyl-CoA(4-) [mitochondrial membrane]
   Note: Modeling reaction required for intercellular transport, gene unknown

1463. oleoyl-CoA transport, cytoplasm-mitochondrial membrane
   oleoyl-CoA [cytoplasm] ⇌ oleoyl-CoA [mitochondrial membrane]
   Note: Modeling reaction required for intercellular transport, gene unknown

1464. lysoPC acyltransferase (1-18:0, 2-18:1), mitochondrial membrane
   1-acylglycerophosphocholine (18:0) + oleoyl-CoA → phosphatidylcholine (1-18:0, 2-18:1) + CoA  (mitochondrial membrane)

1465. coenzyme A transport, mitochondrial membrane-cytoplasm
   CoA [mitochondrial membrane] ⇌ CoA [cytoplasm]
   Note: Modeling reaction required for intercellular transport, gene unknown

1466. ergosteryl palmitoleate transport, ER membrane-lipid particle
   ergosteryl palmitoleate [endoplasmic reticulum membrane] ⇌ ergosteryl palmitoleate [lipid particle]
   Note: Modeling reaction required for intercellular transport, gene unknown

1467. ergosteryl oleate transport, ER membrane-lipid particle
   ergosteryl oleate [endoplasmic reticulum membrane] ⇌ ergosteryl oleate [lipid particle]
   Note: Modeling reaction required for intercellular transport, gene unknown

1468. episteryl palmitoleate transport, ER membrane-lipid particle
   episteryl palmitoleate [endoplasmic reticulum membrane] ⇌ episteryl palmitoleate [lipid particle]
   Note: Modeling reaction required for intercellular transport, gene unknown